iML1515_NMN_ED_anaerobic (SystemsBioinformatics/CatProductsAnalysis): Transport, Outer Membrane Porin (part 2 of 2)
Organism: Escherichia coli str. K-12 substr. MG1655
276 reactions and 9 genes.
The model file names no subsystems; reactions are grouped by the subsystem or pathway that their identifiers have in BiGG, VMH, KEGG or MetaCyc, so a group may be only a fragment of its pathway.

139. L-methionine transport via diffusion (extracellular to periplasm) (METtex)
   L-Methionine [extracellular space] <=> L-Methionine [periplasm]
   Genes: phoE [b0241] or ompF [b0929] or ompN [b1377] or ompC [b2215]

140. Mannitol transport via diffusion (extracellular to periplasm) (MNLtex)
   D-Mannitol [extracellular space] <=> D-Mannitol [periplasm]
   Genes: ompN [b1377] or ompC [b2215] or phoE [b0241] or ompF [b0929]

141. Glucose 6-phosphate transport via diffusion (extracellular to periplasm) (G6Ptex)
   D-Glucose 6-phosphate [extracellular space] <=> D-Glucose 6-phosphate [periplasm]
   Genes: phoE [b0241] or ompF [b0929] or ompN [b1377] or ompC [b2215]

142. Sodium transport via diffusion (extracellular to periplasm) (NAtex)
   Sodium [extracellular space] <=> Sodium [periplasm]
   Genes: phoE [b0241] or ompF [b0929] or ompN [b1377] or ompC [b2215]

143. Molybdate transport via diffusion (extracellular to periplasm) (MOBDtex)
   Molybdate [extracellular space] <=> Molybdate [periplasm]
   Genes: phoE [b0241] or ompF [b0929] or ompN [b1377] or ompC [b2215]

144. Nickel transport via diffusion (extracellular to periplasm) (NI2tex)
   Nickel [extracellular space] <=> Nickel [periplasm]
   Genes: phoE [b0241] or ompF [b0929] or ompN [b1377] or ompC [b2215]

145. Nicotinic acid transport via diffusion (extracellular to periplasm) (NACtex)
   Nicotinate [extracellular space] <=> Nicotinate [periplasm]
   Genes: phoE [b0241] or ompF [b0929] or ompN [b1377] or ompC [b2215]

146. Ammonia transport via diffusion (extracellular to periplasm) (NH4tex)
   Ammonium [extracellular space] <=> Ammonium [periplasm]
   Genes: ompN [b1377] or ompC [b2215] or phoE [b0241] or ompF [b0929]

147. Hydrogen peroxide transport via diffusion (external) (H2O2tex)
   Hydrogen peroxide [extracellular space] <=> Hydrogen peroxide [periplasm]
   Genes: phoE [b0241] or ompF [b0929] or ompN [b1377] or ompC [b2215]

148. Adenine transport via diffusion (extracellular to periplasm) (ADEtex)
   Adenine [extracellular space] <=> Adenine [periplasm]
   Genes: phoE [b0241] or ompF [b0929] or ompN [b1377] or ompC [b2215]

149. Arsenite transport via diffusion (extracellular to periplasm) (ASO3tex)
   Arsenite [extracellular space] <=> Arsenite [periplasm]
   Genes: phoE [b0241] or ompF [b0929] or ompN [b1377] or ompC [b2215]

150. Agmatine transport via diffusion (extracellular to periplasm) (AGMtex)
   Agmatine [extracellular space] <=> Agmatine [periplasm]
   Genes: phoE [b0241] or ompF [b0929] or ompN [b1377] or ompC [b2215]

151. L-alanine transport via diffusion (extracellular to periplasm) (ALAtex)
   L-Alanine [extracellular space] <=> L-Alanine [periplasm]
   Genes: phoE [b0241] or ompN [b1377] or ompC [b2215] or ompF [b0929]

152. Beta-alanine transport via diffusion (extracellular to periplasm) (BALAtex)
   Beta-Alanine [extracellular space] <=> Beta-Alanine [periplasm]
   Genes: phoE [b0241] or ompF [b0929] or ompN [b1377] or ompC [b2215]

153. D-Alanine transport via diffusion (extracellular to periplasm) (DALAtex)
   D-Alanine [extracellular space] <=> D-Alanine [periplasm]
   Genes: phoE [b0241] or ompF [b0929] or ompN [b1377] or ompC [b2215]

154. 2-O-alpha-mannosyl-D-glycerate transport via diffusion (extracellular to periplasm) (MANGLYCtex)
   2(alpha-D-Mannosyl)-D-glycerate [extracellular space] <=> 2(alpha-D-Mannosyl)-D-glycerate [periplasm]
   Genes: phoE [b0241] or ompF [b0929] or ompN [b1377] or ompC [b2215]

155. AMP transport via diffusion (extracellular to periplasm) (AMPtex)
   AMP [extracellular space] <=> AMP [periplasm]
   Genes: ompC [b2215] or phoE [b0241] or ompF [b0929] or ompN [b1377]

156. D-fructuronate transport via diffusion (extracellular) (FRUURtex)
   D-Fructuronate [extracellular space] <=> D-Fructuronate [periplasm]
   Genes: phoE [b0241] or ompF [b0929] or ompN [b1377] or ompC [b2215]

157. L-arabinose transport via diffusion (extracellular to periplasm) (ARBtex)
   L-Arabinose [extracellular space] <=> L-Arabinose [periplasm]
   Genes: phoE [b0241] or ompF [b0929] or ompN [b1377] or ompC [b2215]

158. L-arginine transport via diffusion (extracellular to periplasm) (ARGtex)
   L-Arginine [extracellular space] <=> L-Arginine [periplasm]
   Genes: phoE [b0241] or ompF [b0929] or ompN [b1377] or ompC [b2215]

159. L-ascorbate transport via diffusion (extracellular to periplasm) (ASCBtex)
   L-Ascorbate [extracellular space] <=> L-Ascorbate [periplasm]
   Genes: phoE [b0241] or ompF [b0929] or ompN [b1377] or ompC [b2215]

160. D-glycerate transport via diffusion (extracellular to periplasm) (GLYCAtex)
   (R)-Glycerate [extracellular space] <=> (R)-Glycerate [periplasm]
   Genes: phoE [b0241] or ompF [b0929] or ompN [b1377] or ompC [b2215]

161. Butyrate transport via diffusion (extracellular to periplasm) (BUTtex)
   Butyrate (n-C4:0) [extracellular space] <=> Butyrate (n-C4:0) [periplasm]
   Genes: phoE [b0241] or ompF [b0929] or ompN [b1377] or ompC [b2215]

162. Choline transport via diffusion (extracellular to periplasm) (CHLtex)
   Choline [extracellular space] <=> Choline [periplasm]
   Genes: phoE [b0241] or ompF [b0929] or ompN [b1377] or ompC [b2215]

163. S-methyl-L-methionine transport via diffusion (extracellular to periplasm) (MMETtex)
   S-Methyl-L-methionine [extracellular space] <=> S-Methyl-L-methionine [periplasm]
   Genes: phoE [b0241] or ompF [b0929] or ompN [b1377] or ompC [b2215]

164. Iron (III) transport via diffusion (extracellular to periplasm) (FE3tex)
   Iron (Fe3+) [extracellular space] <=> Iron (Fe3+) [periplasm]
   Genes: phoE [b0241] or ompF [b0929] or ompN [b1377] or ompC [b2215]

165. Magnesium (Mg+2) transport via diffusion (extracellular to periplasm) (MG2tex)
   Magnesium [extracellular space] <=> Magnesium [periplasm]
   Genes: phoE [b0241] or ompF [b0929] or ompN [b1377] or ompC [b2215]

166. Zinc (Zn+2) transport via diffusion (extracellular to periplasm) (Zn2tex)
   Zinc [extracellular space] <=> Zinc [periplasm]
   Genes: phoE [b0241] or ompF [b0929] or ompN [b1377] or ompC [b2215]

167. Cadmium (Cd+2) transport via diffusion (extracellular to periplasm) (CD2tex)
   Cadmium [extracellular space] <=> Cadmium [periplasm]
   Genes: phoE [b0241] or ompF [b0929] or ompN [b1377] or ompC [b2215]

168. CO2 transport via diffusion (extracellular to periplasm) (CO2tex)
   CO2 [extracellular space] <=> CO2 [periplasm]
   Genes: phoE [b0241] or ompF [b0929] or ompN [b1377] or ompC [b2215]

169. L-carnitine transport via diffusion (extracellular to periplasm) (CRNtex)
   L-Carnitine [extracellular space] <=> L-Carnitine [periplasm]
   Genes: phoE [b0241] or ompF [b0929] or ompN [b1377] or ompC [b2215]

170. Cobalt (Co+2) transport via diffusion (extracellular to periplasm) (COBALT2tex)
   Co2+ [extracellular space] <=> Co2+ [periplasm]
   Genes: phoE [b0241] or ompF [b0929] or ompN [b1377] or ompC [b2215]

171. Deoxyinosine transport via diffusion (extracellular to periplasm) (DINStex)
   Deoxyinosine [extracellular space] <=> Deoxyinosine [periplasm]
   Genes: phoE [b0241] or ompF [b0929] or ompN [b1377] or ompC [b2215]

172. DIMP transport via diffusion (extracellular to periplasm) (DIMPtex)
   DIMP C10H12N4O7P [extracellular space] <=> DIMP C10H12N4O7P [periplasm]
   Genes: phoE [b0241] or ompF [b0929] or ompN [b1377] or ompC [b2215]

173. Dimethyl sulfide transport via diffusion (extracellular to periplasm) (DMStex)
   Dimethyl sulfide [extracellular space] <=> Dimethyl sulfide [periplasm]
   Genes: phoE [b0241] or ompF [b0929] or ompN [b1377] or ompC [b2215]

174. Cytosine transport via diffusion (extracellular to periplasm) (CSNtex)
   Cytosine [extracellular space] <=> Cytosine [periplasm]
   Genes: phoE [b0241] or ompF [b0929] or ompN [b1377] or ompC [b2215]

175. Cyanate transport via diffusion (extracellular to periplasm) (CYNTtex)
   Cyanate [extracellular space] <=> Cyanate [periplasm]
   Genes: ompC [b2215] or phoE [b0241] or ompF [b0929] or ompN [b1377]

176. Mercury (Hg+2) transport via diffusion (extracellular to periplasm) (HG2tex)
   Mercury charged 2 [extracellular space] <=> Mercury charged 2 [periplasm]
   Genes: phoE [b0241] or ompF [b0929] or ompN [b1377] or ompC [b2215]

177. Xanthosine transport via diffusion (extracellular to periplasm) (XTSNtex)
   Xanthosine [extracellular space] <=> Xanthosine [periplasm]
   Genes: phoE [b0241] or ompF [b0929] or ompN [b1377] or ompC [b2215]

178. L-cysteine transport via diffusion (extracellular to periplasm) (CYStex)
   L-Cysteine [extracellular space] <=> L-Cysteine [periplasm]
   Genes: phoE [b0241] or ompF [b0929] or ompN [b1377] or ompC [b2215]

179. Cytidine transport via diffusion (extracellular to periplasm) (CYTDtex)
   Cytidine [extracellular space] <=> Cytidine [periplasm]
   Genes: phoE [b0241] or ompF [b0929] or ompN [b1377] or ompC [b2215]

180. LalaDgluMdapDala (pentapeptide) transport via diffusion (extracellular to periplasm) (4PEPTtex)
   L-alanine-D-glutamate-meso-2,6-diaminoheptanedioate-D-alanine [extracellular space] <=> L-alanine-D-glutamate-meso-2,6-diaminoheptanedioate-D-alanine [periplasm]
   Genes: phoE [b0241] or ompF [b0929] or ompN [b1377] or ompC [b2215]

181. Dihydroxyacetone transport via diffusion (extracellular to periplasm) (DHAtex)
   Dihydroxyacetone [extracellular space] <=> Dihydroxyacetone [periplasm]
   Genes: phoE [b0241] or ompF [b0929] or ompN [b1377] or ompC [b2215]

182. Ethanol transport via diffusion (extracellular to periplasm) (ETOHtex)
   Ethanol [extracellular space] <=> Ethanol [periplasm]
   Genes: phoE [b0241] or ompF [b0929] or ompN [b1377] or ompC [b2215]

183. Decanoate transport via diffusion (extracellular to periplasm) (DCAtex)
   Decanoate (n-C10:0) [extracellular space] <=> Decanoate (n-C10:0) [periplasm]
   Genes: phoE [b0241] or ompF [b0929] or ompN [b1377] or ompC [b2215]

184. Acetoacetate transport via diffusion (extracellular to periplasm) (ACACtex)
   Acetoacetate [extracellular space] <=> Acetoacetate [periplasm]
   Genes: phoE [b0241] or ompF [b0929] or ompN [b1377] or ompC [b2215]

185. Deoxyguanosine transport via diffusion (extracellular to periplasm) (DGSNtex)
   Deoxyguanosine [extracellular space] <=> Deoxyguanosine [periplasm]
   Genes: phoE [b0241] or ompF [b0929] or ompN [b1377] or ompC [b2215]

186. H2s transport via diffusion (extracellular to periplasm) (H2Stex)
   Hydrogen sulfide [extracellular space] <=> Hydrogen sulfide [periplasm]
   Genes: ompN [b1377] or ompC [b2215] or phoE [b0241] or ompF [b0929]

187. Tyramine transport via diffusion (extracellular to periplasm) (TYMtex)
   Tyramine [extracellular space] <=> Tyramine [periplasm]
   Genes: phoE [b0241] or ompF [b0929] or ompN [b1377] or ompC [b2215]

188. CMP transport via diffusion (extracellular to periplasm) (CMPtex)
   CMP [extracellular space] <=> CMP [periplasm]
   Genes: phoE [b0241] or ompF [b0929] or ompN [b1377] or ompC [b2215]

189. DUMP transport via diffusion (extracellular to periplasm) (DUMPtex)
   DUMP [extracellular space] <=> DUMP [periplasm]
   Genes: phoE [b0241] or ompF [b0929] or ompN [b1377] or ompC [b2215]

190. XMP transport via diffusion (extracellular to periplasm) (XMPtex)
   Xanthosine 5'-phosphate [extracellular space] <=> Xanthosine 5'-phosphate [periplasm]
   Genes: phoE [b0241] or ompF [b0929] or ompN [b1377] or ompC [b2215]

191. LalaDgluMdap (tripeptide) transport via diffusion (extracellular to periplasm) (3PEPTtex)
   L-alanine-D-glutamate-meso-2,6-diaminoheptanedioate [extracellular space] <=> L-alanine-D-glutamate-meso-2,6-diaminoheptanedioate [periplasm]
   Genes: phoE [b0241] or ompF [b0929] or ompN [b1377] or ompC [b2215]

192. GlcNAc-anhMurNAc transport via diffusion (extracellular to periplasm) (ANHGMtex)
   N-Acetyl-D-glucosamine(anhydrous)N-Acetylmuramic acid [extracellular space] <=> N-Acetyl-D-glucosamine(anhydrous)N-Acetylmuramic acid [periplasm]
   Genes: phoE [b0241] or ompF [b0929] or ompN [b1377] or ompC [b2215]

193. Formaldehyde transport via diffusion (extracellular to periplasm) (FALDtex)
   Formaldehyde [extracellular space] <=> Formaldehyde [periplasm]
   Genes: phoE [b0241] or ompF [b0929] or ompN [b1377] or ompC [b2215]

194. Copper (Cu+2) transport via diffusion (extracellular to periplasm) (CU2tex)
   Copper [extracellular space] <=> Copper [periplasm]
   Genes: ompN [b1377] or ompC [b2215] or phoE [b0241] or ompF [b0929]

195. Chloride (Cl-1) transport via diffusion (extracellular to periplasm) (CLtex)
   Chloride [extracellular space] <=> Chloride [periplasm]
   Genes: phoE [b0241] or ompF [b0929] or ompN [b1377] or ompC [b2215]

196. D-cysteine transport via diffusion (extracellular to periplasm) (CYSDtex)
   D-Cysteine [extracellular space] <=> D-Cysteine [periplasm]
   Genes: phoE [b0241] or ompF [b0929] or ompN [b1377] or ompC [b2215]

197. GMP transport via diffusion (extracellular to periplasm) (GMPtex)
   GMP [extracellular space] <=> GMP [periplasm]
   Genes: ompC [b2215] or phoE [b0241] or ompF [b0929] or ompN [b1377]

198. IMP transport via diffusion (extracellular to periplasm) (IMPtex)
   IMP [extracellular space] <=> IMP [periplasm]
   Genes: phoE [b0241] or ompF [b0929] or ompN [b1377] or ompC [b2215]

199. Glycero-3-phospho-1-inositol transport via diffusion (extracellular to periplasm) (G3PItex)
   Sn-Glycero-3-phospho-1-inositol [extracellular space] <=> Sn-Glycero-3-phospho-1-inositol [periplasm]
   Genes: phoE [b0241] or ompF [b0929] or ompN [b1377] or ompC [b2215]

200. Glycerophoglycerol transport via diffusion (extracellular to periplasm) (G3PGtex)
   Glycerophosphoglycerol [extracellular space] <=> Glycerophosphoglycerol [periplasm]
   Genes: phoE [b0241] or ompF [b0929] or ompN [b1377] or ompC [b2215]

201. Glycero-3-phosphoethanolamine transport via diffusion (extracellular to periplasm) (G3PEtex)
   Sn-Glycero-3-phosphoethanolamine [extracellular space] <=> Sn-Glycero-3-phosphoethanolamine [periplasm]
   Genes: ompF [b0929] or ompN [b1377] or ompC [b2215] or phoE [b0241]

202. Glycero-3-phosphocholine transport via diffusion (extracellular to periplasm) (G3PCtex)
   Sn-Glycero-3-phosphocholine [extracellular space] <=> Sn-Glycero-3-phosphocholine [periplasm]
   Genes: phoE [b0241] or ompF [b0929] or ompN [b1377] or ompC [b2215]

203. UMP transport via diffusion (extracellular to periplasm) (UMPtex)
   UMP [extracellular space] <=> UMP [periplasm]
   Genes: ompF [b0929] or ompN [b1377] or ompC [b2215] or phoE [b0241]

204. D-glucose 1-phosphate transport via diffusion (G1Ptex)
   D-Glucose 1-phosphate [extracellular space] <=> D-Glucose 1-phosphate [periplasm]
   Genes: phoE [b0241] or ompF [b0929] or ompN [b1377] or ompC [b2215]

205. Shikimate transport via diffusion (extracellular to periplasm) (SKMtex)
   Shikimate [extracellular space] <=> Shikimate [periplasm]
   Genes: phoE [b0241] or ompF [b0929] or ompN [b1377] or ompC [b2215]

206. Manganese (Mn+2) transport via diffusion (extracellular to periplasm) (MNtex)
   Manganese [extracellular space] <=> Manganese [periplasm]
   Genes: phoE [b0241] or ompF [b0929] or ompN [b1377] or ompC [b2215]

207. D-galactose 1-phosphate transport via diffusion (extracellular to periplasm) (GAL1Ptex)
   Alpha-D-Galactose 1-phosphate [extracellular space] <=> Alpha-D-Galactose 1-phosphate [periplasm]
   Genes: phoE [b0241] or ompF [b0929] or ompN [b1377] or ompC [b2215]

208. Superoxide anion transport via diffusion (extracellular to periplasm) (O2Stex)
   Superoxide anion [extracellular space] <=> Superoxide anion [periplasm]
   Genes: ompN [b1377] or ompC [b2215] or phoE [b0241] or ompF [b0929]

209. L-homoserine transport via diffusion (extracellular to periplasm) (HOMtex)
   L-Homoserine [extracellular space] <=> L-Homoserine [periplasm]
   Genes: phoE [b0241] or ompF [b0929] or ompN [b1377] or ompC [b2215]

210. SO2 transport via diffusion (extracellular to periplasm) (SO2tex)
   Sulfur dioxide [extracellular space] <=> Sulfur dioxide [periplasm]
   Genes: phoE [b0241] or ompF [b0929] or ompN [b1377] or ompC [b2215]

211. DAMP transport via diffusion (extracellular to periplasm) (DAMPtex)
   DAMP [extracellular space] <=> DAMP [periplasm]
   Genes: phoE [b0241] or ompF [b0929] or ompN [b1377] or ompC [b2215]

212. DCMP transport via diffusion (extracellular to periplasm) (DCMPtex)
   DCMP [extracellular space] <=> DCMP [periplasm]
   Genes: phoE [b0241] or ompF [b0929] or ompN [b1377] or ompC [b2215]

213. DGMP transport via diffusion (extracellular to periplasm) (DGMPtex)
   DGMP [extracellular space] <=> DGMP [periplasm]
   Genes: phoE [b0241] or ompF [b0929] or ompN [b1377] or ompC [b2215]

214. DTMP transport via diffusion (extracellular to periplasm) (DTMPtex)
   DTMP [extracellular space] <=> DTMP [periplasm]
   Genes: phoE [b0241] or ompF [b0929] or ompN [b1377] or ompC [b2215]

215. O-Acetyl-L-serine transport via diffusion (extracellular to periplasm) (ACSERtex)
   O-Acetyl-L-serine [extracellular space] <=> O-Acetyl-L-serine [periplasm]
   Genes: ompN [b1377] or ompC [b2215] or phoE [b0241] or ompF [b0929]

216. D-alanyl-D-alanine (DalaDala) transport via diffusion (extracellular to periplasm) (ALAALAtex)
   D-Alanyl-D-alanine [extracellular space] <=> D-Alanyl-D-alanine [periplasm]
   Genes: phoE [b0241] or ompF [b0929] or ompN [b1377] or ompC [b2215]

217. Malate transport via diffusion (extracellular to periplasm) (MALtex)
   L-Malate [extracellular space] <=> L-Malate [periplasm]
   Genes: phoE [b0241] or ompF [b0929] or ompN [b1377] or ompC [b2215]

218. Nitrate transport via diffusion (extracellular to periplasm) (NO3tex)
   Nitrate [extracellular space] <=> Nitrate [periplasm]
   Genes: ompN [b1377] or phoE [b0241] or ompF [b0929] or ompC [b2215]

219. Ribose transport via diffusion (extracellular to periplasm) (RIBtex)
   D-Ribose [extracellular space] <=> D-Ribose [periplasm]
   Genes: phoE [b0241] or ompF [b0929] or ompN [b1377] or ompC [b2215]

220. Thiamine transport via diffusion (extracellular to periplasm) (THMtex)
   Thiamin [extracellular space] <=> Thiamin [periplasm]
   Genes: phoE [b0241] or ompF [b0929] or ompN [b1377] or ompC [b2215]

221. L-xylulose transport via diffusion (extracellular to periplasm) (XYLUtex)
   L-Xylulose [extracellular space] <=> L-Xylulose [periplasm]
   Genes: phoE [b0241] or ompF [b0929] or ompN [b1377] or ompC [b2215]

222. Allose transport via diffusion (extracellular to periplasm) (ALLtex)
   D-Allose [extracellular space] <=> D-Allose [periplasm]
   Genes: ompF [b0929] or phoE [b0241] or ompN [b1377] or ompC [b2215]

223. Dihydroxyphenylacetaldehyde transport via diffusion (extracellular to periplasm) (34dhpactex)
   3,4-Dihydroxyphenylacetaldehyde [extracellular space] <=> 3,4-Dihydroxyphenylacetaldehyde [periplasm]
   Genes: phoE [b0241] or ompF [b0929] or ompN [b1377] or ompC [b2215]

224. L-proline transport via diffusion (extracellular to periplasm) (PROtex)
   L-Proline [extracellular space] <=> L-Proline [periplasm]
   Genes: ompN [b1377] or ompC [b2215] or phoE [b0241] or ompF [b0929]

225. 2,3-diaminopropionate transport via diffusion (23DAPPAtex)
   2,3-diaminopropionate [extracellular space] <=> 2,3-diaminopropionate [periplasm]
   Genes: phoE [b0241] or ompF [b0929] or ompN [b1377] or ompC [b2215]

226. Guanosine transport via diffusion (extracellular to periplasm) (GSNtex)
   Guanosine [extracellular space] <=> Guanosine [periplasm]
   Genes: phoE [b0241] or ompF [b0929] or ompN [b1377] or ompC [b2215]

227. D-sorbitol transport via diffusion (extracellular to periplasm) (SBTtex)
   D-Sorbitol [extracellular space] <=> D-Sorbitol [periplasm]
   Genes: phoE [b0241] or ompF [b0929] or ompN [b1377] or ompC [b2215]

228. Formate transport via diffusion (extracellular to periplasm) (FORtex)
   Formate [extracellular space] <=> Formate [periplasm]
   Genes: phoE [b0241] or ompF [b0929] or ompN [b1377] or ompC [b2215]

229. Alpha-ketoglutarate transport via diffusion (extracellular to periplasm) (AKGtex)
   2-Oxoglutarate [extracellular space] <=> 2-Oxoglutarate [periplasm]
   Genes: phoE [b0241] or ompF [b0929] or ompN [b1377] or ompC [b2215]

230. Allantoin transport via diffusion (extracellular to periplasm) (ALLTNtex)
   Allantoin [extracellular space] <=> Allantoin [periplasm]
   Genes: phoE [b0241] or ompF [b0929] or ompN [b1377] or ompC [b2215]

231. L-asparagine transport via diffusion (extracellular to periplasm) (ASNtex)
   L-Asparagine [extracellular space] <=> L-Asparagine [periplasm]
   Genes: phoE [b0241] or ompF [b0929] or ompN [b1377] or ompC [b2215]

232. Propanal transport via diffusion (extracellular to periplasm) (PPALtex)
   Propanal [extracellular space] <=> Propanal [periplasm]
   Genes: phoE [b0241] or ompF [b0929] or ompN [b1377] or ompC [b2215]

233. Calcium (Ca+2) transport via diffusion (extracellular to periplasm) (CA2tex), EC 3.6.3.8
   Calcium [extracellular space] <=> Calcium [periplasm]
   Genes: phoE [b0241] or ompF [b0929] or ompN [b1377] or ompC [b2215]

234. Copper (Cu+1) transport via diffusion (extracellular to periplasm) (CUtex)
   Cu+ [extracellular space] <=> Cu+ [periplasm]
   Genes: phoE [b0241] or ompF [b0929] or ompN [b1377] or ompC [b2215]

235. (R)-Propane-1,2-diol transport via diffusion (extracellular to periplasm) (12PPDRtex)
   (R)-Propane-1,2-diol [extracellular space] <=> (R)-Propane-1,2-diol [periplasm]
   Genes: phoE [b0241] or ompF [b0929] or ompN [b1377] or ompC [b2215]

236. L-Prolinylglycine transport via diffusion (extracellular to periplasm) (PROGLYtex)
   L-Prolinylglycine [extracellular space] <=> L-Prolinylglycine [periplasm]
   Genes: phoE [b0241] or ompF [b0929] or ompN [b1377] or ompC [b2215]

237. Fructose 6-phosphate transport via diffusion (extracellular to periplasm) (F6Ptex)
   D-Fructose 6-phosphate [extracellular space] <=> D-Fructose 6-phosphate [periplasm]
   Genes: phoE [b0241] or ompF [b0929] or ompN [b1377] or ompC [b2215]

238. D-glucosamine 6-phosphate transport via diffusion (extracellular to periplasm) (GAMAN6Ptex)
   D-Glucosamine 6-phosphate [extracellular space] <=> D-Glucosamine 6-phosphate [periplasm]
   Genes: phoE [b0241] or ompF [b0929] or ompN [b1377] or ompC [b2215]

239. L-Cysteinylglycine transport via diffusion (extracellular to periplasm) (CGLYtex)
   Cys Gly [extracellular space] <=> Cys Gly [periplasm]
   Genes: phoE [b0241] or ompF [b0929] or ompN [b1377] or ompC [b2215]

240. Glutathione (ox) transport via diffusion (extracellular to periplasm) (GTHOXtex)
   Oxidized glutathione [extracellular space] <=> Oxidized glutathione [periplasm]
   Genes: phoE [b0241] or ompF [b0929] or ompN [b1377] or ompC [b2215]

241. Glutathione transport via diffusion (extracellular to periplasm) (GTHRDtex)
   Reduced glutathione [extracellular space] <=> Reduced glutathione [periplasm]
   Genes: phoE [b0241] or ompF [b0929] or ompN [b1377] or ompC [b2215]

242. L-galactonate transport via diffusion (extracellular to periplasm) (GALCTNLtex)
   L-Galactonate [extracellular space] <=> L-Galactonate [periplasm]
   Genes: ompC [b2215] or ompN [b1377] or ompF [b0929] or phoE [b0241]

243. D-Malate transport via diffusion (extracellular to periplasm) (MALDtex)
   D-Malate [extracellular space] <=> D-Malate [periplasm]
   Genes: ompN [b1377] or ompC [b2215] or phoE [b0241] or ompF [b0929]

244. Orotate transport via diffusion (extracellular to periplasm) (OROTtex)
   Orotate [extracellular space] <=> Orotate [periplasm]
   Genes: ompN [b1377] or ompF [b0929] or ompC [b2215] or phoE [b0241]

245. 5-Dehydro-D-gluconate transport via diffusion (extracellular to periplasm) (5DGLCNtex)
   5-Dehydro-D-gluconate [extracellular space] <=> 5-Dehydro-D-gluconate [periplasm]
   Genes: ompN [b1377] or phoE [b0241] or ompF [b0929] or ompC [b2215]

246. Tungstate transport via diffusion (extracellular to periplasm) (TUNGStex)
   Tungstate [extracellular space] <=> Tungstate [periplasm]
   Genes: ompF [b0929] or ompC [b2215] or ompN [b1377] or phoE [b0241]

247. 5-Methylthio-D-ribose transport via proton diffusion (extracellular to periplasm) (5MTRtex)
   5-Methylthio-D-ribose [extracellular space] <=> 5-Methylthio-D-ribose [periplasm]
   Genes: ompN [b1377] or ompF [b0929] or ompC [b2215] or phoE [b0241]

248. Propionate transport via diffusion (PPAtex)
   Propionate (n-C3:0) [extracellular space] <=> Propionate (n-C3:0) [periplasm]
   Genes: phoE [b0241] or ompN [b1377] or ompF [b0929] or ompC [b2215]

249. Psicoselysine transporter via diffusion (extracellular) (PSCLYStex)
   Psicoselysine [extracellular space] <=> Psicoselysine [periplasm]
   Genes: ompF [b0929] or ompC [b2215] or ompN [b1377] or phoE [b0241]

250. Thymine transport via diffusion (extracellular to periplasm) (THYMtex)
   Thymine [extracellular space] <=> Thymine [periplasm]
   Genes: phoE [b0241] or ompN [b1377] or ompC [b2215] or ompF [b0929]

251. L-alanyl-D-glutamate transport via diffusion (extracellular to periplasm) (LALADGLUtex)
   L-alanine-D-glutamate [extracellular space] <=> L-alanine-D-glutamate [periplasm]
   Genes: ompC [b2215] or ompN [b1377] or phoE [b0241] or ompF [b0929]

252. 3-hydroxypropionate transport via diffusion (extracellular to periplasm) (3HPPtex)
   3-Hydroxypropanoate [extracellular space] <=> 3-Hydroxypropanoate [periplasm]
   Genes: ompN [b1377] or ompF [b0929] or ompC [b2215] or phoE [b0241]

253. Minocycline transport via diffusion (extracellular to periplasm) (MINCYCtex)
   Minocycline [extracellular space] <=> Minocycline [periplasm]
   Genes: ompN [b1377] or phoE [b0241] or ompF [b0929] or ompC [b2215]

254. Doxorubicin transport via diffusion (extracellular to periplasm) (DOXRBCNtex)
   Doxorubicin [extracellular space] <=> Doxorubicin [periplasm]
   Genes: ompF [b0929] or ompC [b2215] or ompN [b1377] or phoE [b0241]

255. Selenate transport via diffusion (extracellular to periplasm) (SELtex)
   Selenate [extracellular space] <=> Selenate [periplasm]
   Genes: ompN [b1377] or ompF [b0929] or ompC [b2215] or phoE [b0241]

256. Methanol transport via diffusion (extracellular to periplasm) (MEOHtex)
   Methanol [extracellular space] <=> Methanol [periplasm]
   Genes: ompF [b0929] or ompN [b1377] or ompC [b2215] or phoE [b0241]

257. Tetracycline transport via diffusion (extracellular to periplasm) (TTRCYCtex)
   Tetracycline [extracellular space] <=> Tetracycline [periplasm]
   Genes: ompF [b0929] or phoE [b0241] or ompN [b1377] or ompC [b2215]

258. Chloramphenicol transport via diffusion (extracellular to periplasm) (CMtex)
   Chloramphenicol [extracellular space] <=> Chloramphenicol [periplasm]
   Genes: ompC [b2215] or ompF [b0929] or ompN [b1377] or phoE [b0241]

259. L-alanyl-L-glutamate transport via diffusion (extracellular to periplasm) (LALALGLUtex)
   L-alanine-L-glutamate [extracellular space] <=> L-alanine-L-glutamate [periplasm]
   Genes: ompN [b1377] or phoE [b0241] or ompF [b0929] or ompC [b2215]

260. Selenite transport via diffusion (extracellular to periplasm) (SLNTtex)
   Selenite [extracellular space] <=> Selenite [periplasm]
   Genes: ompN [b1377] or ompF [b0929] or ompC [b2215] or phoE [b0241]

261. D-tartrate transport via diffusion (extracellular to periplasm) (TARTRDtex)
   D-tartrate [extracellular space] <=> D-tartrate [periplasm]
   Genes: ompN [b1377] or ompC [b2215] or phoE [b0241] or ompF [b0929]

262. Biotin transport via diffusion (extracellular to periplasm) (BTNtex)
   Biotin [extracellular space] <=> Biotin [periplasm]
   Genes: ompC [b2215] or ompN [b1377] or phoE [b0241] or ompF [b0929]

263. Arbutin transport via diffusion (extracellular to periplasm) (ARBTtex)
   Arbutin [extracellular space] => Arbutin [periplasm]
   Genes: ompC [b2215] or ompF [b0929] or ompN [b1377] or phoE [b0241]

264. Pyridoxal transport via diffusion (extracellular) (PYDXtex)
   Pyridoxal [extracellular space] <=> Pyridoxal [periplasm]
   Genes: ompC [b2215] or ompF [b0929] or ompN [b1377] or phoE [b0241]

265. Pyridoxine transport via diffusion (extracellular) (PYDXNtex)
   Pyridoxine [extracellular space] <=> Pyridoxine [periplasm]
   Genes: ompC [b2215] or ompF [b0929] or ompN [b1377] or phoE [b0241]

266. D-xylonate transport via diffusion (extracellular) (DXYLONtex)
   D-Xylonate [extracellular space] <=> D-Xylonate [periplasm]
   Genes: ompN [b1377] or ompF [b0929] or ompC [b2215]

267. Pyridoxamine transport via diffusion (extracellular) (PYDAMtex)
   Pyridoxamine [extracellular space] <=> Pyridoxamine [periplasm]
   Genes: ompC [b2215] or ompF [b0929] or ompN [b1377] or phoE [b0241]

268. Pseudouridine transport via diffusion (extracellular to periplasm) (PSURItex)
   Pseudouridine [extracellular space] <=> Pseudouridine [periplasm]
   Genes: ompF [b0929] or ompN [b1377] or ompC [b2215] or phoE [b0241]

269. Chitobiose transport via diffusion (extracellular to periplasm) (CHTBStex)
   N,N'-diacetylchitobiose [extracellular space] <=> N,N'-diacetylchitobiose [periplasm]
   Genes: ompC [b2215] or ompF [b0929] or ompN [b1377] or phoE [b0241] or chiP [b0681]

270. D-carnitine transport via diffusion (extracellular to periplasm) (CRNDtex)
   D-Carnitine [extracellular space] <=> D-Carnitine [periplasm]
   Genes: ompN [b1377] or ompC [b2215] or phoE [b0241] or ompF [b0929]

271. Cellobiose transport transport via diffusion extracellular to periplasm (CLBtex)
   Cellobiose [extracellular space] <=> Cellobiose [periplasm]
   Genes: phoE [b0241] or ompN [b1377] or ompF [b0929] or ompC [b2215]

272. Uric acid transport (URATEtex)
   Urate [extracellular space] <=> Urate [periplasm]
   Genes: ompC [b2215] or phoE [b0241] or ompF [b0929] or ompN [b1377]

273. Fluoride transport via diffusion (Ftex)
   Fluoride [periplasm] <=> Fluoride [extracellular space]
   Genes: phoE [b0241] or ompF [b0929] or ompC [b2215] or ompN [b1377]

274. L cystine transport via diffusion extracellular to periplasm (CYSItex)
   L Cystine [extracellular space] <=> L Cystine [periplasm]
   Genes: ompF [b0929] or phoE [b0241] or ompN [b1377] or ompC [b2215]

275. Fusidic acid transport via diffusion (extracellular to periplasm) (FUSAtex)
   Fusidic acid [extracellular space] <=> Fusidic acid [periplasm]
   Genes: ompC [b2215] or ompF [b0929] or ompN [b1377] or phoE [b0241]

276. Quinate transport via diffusion (extracellular to periplasm) (QUIN2tex)
   Quinate [extracellular space] <=> Quinate [periplasm]
   Genes: ompC [b2215] or ompN [b1377] or phoE [b0241] or ompF [b0929]